Vitamin B6 metabolism in Lachnoclostridium nov ERR2221159
Subsystem of AGORA2 Lachnoclostridium nov ERR2221159, a genome-scale metabolic model of Lachnoclostridium nov ERR2221159, version 2.01. It holds 7 reactions and 5 genes.
Reactions are grouped by the subsystem they have in other AGORA2 strains.

- D-Erythrose 4-phosphate + Water + Nicotinamide adenine dinucleotide ⇌ 4-Phospho-D-erythronate + 2 proton + Nicotinamide adenine dinucleotide - reduced in the cytoplasm. Erythrose 4-phosphate dehydrogenase (EC 1.2.1.72), encoded by ERR2221159.contigs.RAST.CDS.1539. MetaNetX MNXR1822.
- Glyceraldehyde 3-phosphate + L-glutamine + D-ribulose 5-phosphate(2-) → L-glutamate + 3 Water + proton + hydrogenphosphate + Pyridoxal 5-phosphate in the cytoplasm. Pyridoxine biosynthesis glutamine amidotransferase (EC 2.4.2.-), no gene assigned. MetaNetX MNXR79873.
- L-glutamate + 2-Oxo-3-hydroxy-4-phosphobutanoate ⇌ 2-Oxoglutarate + O-Phospho-4-hydroxy-L-threonine in the cytoplasm. O-Phospho-4-hydroxy-L-threonine:2-oxoglutarate aminotransferase (EC 2.6.1.52), encoded by ERR2221159.contigs.RAST.CDS.1387. MetaNetX MNXR32039.
- Water + O-Phospho-4-hydroxy-L-threonine → 4-Hydroxy-L-threonine + hydrogenphosphate in the cytoplasm. 4-Hydroxy-L-threonine synthase (EC 4.2.3.1), encoded by ERR2221159.contigs.RAST.CDS.2527 or ERR2221159.contigs.RAST.CDS.1568. MetaNetX MNXR239.
- ATP + Pyridoxamine → ADP + proton + Pyridoxamine 5-phosphate in the cytoplasm. Pyridoxamine Kinase (EC 2.7.1.35), encoded by ERR2221159.contigs.RAST.CDS.4580. Rhea 25107; KEGG R02493; MetaNetX MNXR103357.
- ATP + Pyridoxal → ADP + proton + Pyridoxal 5-phosphate in the cytoplasm. Pyridoxal Kinase (EC 2.7.1.35), encoded by ERR2221159.contigs.RAST.CDS.4580. Rhea 10227; KEGG R00174; MetaNetX MNXR103361.
- ATP + Pyridoxine → ADP + proton + Pyridoxine 5-phosphate in the cytoplasm. Pyridoxine Kinase (EC 2.7.1.35), encoded by ERR2221159.contigs.RAST.CDS.4580. Rhea 25111; KEGG R01909; MetaNetX MNXR103362.